A KEGG organism pathway
Organism: Chlamydia trachomatis L2b/795 (Prokaryotes > Bacteria > Chlamydiota > Chlamydia) (part 2 of 3)
Projected from a reference pathway through KEGG orthologs, so not all of it need apply to this organism.

Reaction sequence 14 (genes listed for only part of it)
Step 13: From the product of step 11: D-Xylulose 5-phosphate <=> D-Ribulose 5-phosphate. Reaction R01529 (L2B795_00123), as in step 4 of reaction sequence 2.
Step 14: D-Ribulose 5-phosphate <=> D-Ribulose 1,5-bisphosphate. Reaction R01523. No gene is listed for this step.

Reaction sequence 15 (genes listed for only part of it)
Step 1: GTP <=> 2,5-Diamino-6-(5-phospho-D-ribosylamino)pyrimidin-4(3H)-one. Reaction R00425 (L2B795_00771), as in step 1 of reaction sequence 4.
Step 2: 2,5-Diamino-6-(5-phospho-D-ribosylamino)pyrimidin-4(3H)-one <=> 5-Amino-6-(5'-phosphoribosylamino)uracil. 2,5-Diamino-6-(5-phospho-D-ribosylamino)pyrimidin-4(3H)-one + H2O <=> 5-Amino-6-(5'-phosphoribosylamino)uracil + Ammonia (R03459, EC 3.5.4.26). Catalysed by diaminohydroxyphosphoribosylaminopyrimidine deaminase / 5-amino-6-(5-phosphoribosylamino)uracil reductase: L2B795_00770.
Step 3: 5-Amino-6-(5'-phosphoribosylamino)uracil <=> 5-Amino-6-(5'-phospho-D-ribitylamino)uracil. 5-Amino-6-(5'-phospho-D-ribitylamino)uracil + NADP+ <=> 5-Amino-6-(5'-phosphoribosylamino)uracil + NADPH + H+ (R03458, EC 1.1.1.193). Catalysed by diaminohydroxyphosphoribosylaminopyrimidine deaminase / 5-amino-6-(5-phosphoribosylamino)uracil reductase: L2B795_00770.
Step 4: 5-Amino-6-(5'-phospho-D-ribitylamino)uracil <=> 5-Amino-6-(1-D-ribitylamino)uracil. Reaction R07280. No gene is listed for this step.
Step 5: New starting compound: D-Ribulose 5-phosphate <=> L-3,4-Dihydroxybutan-2-one 4-phosphate. D-Ribulose 5-phosphate <=> L-3,4-Dihydroxybutan-2-one 4-phosphate + Formate (R07281, EC 4.1.99.12). Catalysed by 3,4-dihydroxy 2-butanone 4-phosphate synthase / GTP cyclohydrolase II: L2B795_00771.
Step 6: 5-Amino-6-(1-D-ribitylamino)uracil + L-3,4-Dihydroxybutan-2-one 4-phosphate <=> 6,7-Dimethyl-8-(D-ribityl)lumazine. 5-Amino-6-(1-D-ribitylamino)uracil + L-3,4-Dihydroxybutan-2-one 4-phosphate <=> 6,7-Dimethyl-8-(D-ribityl)lumazine + 2 H2O + Orthophosphate (R04457, EC 2.5.1.78). Catalysed by 6,7-dimethyl-8-ribityllumazine synthase: L2B795_00772.
Step 7: 6,7-Dimethyl-8-(D-ribityl)lumazine <=> Riboflavin. 2 6,7-Dimethyl-8-(D-ribityl)lumazine <=> Riboflavin + 5-Amino-6-(1-D-ribitylamino)uracil (R00066, EC 2.5.1.9). Catalysed by riboflavin synthase: L2B795_00420.
Step 8: Riboflavin <=> FMN. ATP + Riboflavin <=> ADP + FMN (R00549, EC 2.7.1.26). Catalysed by riboflavin kinase / FMN adenylyltransferase: L2B795_00094.
Step 9: FMN <=> FAD. ATP + FMN <=> Diphosphate + FAD (R00161, EC 2.7.7.2). Catalysed by riboflavin kinase / FMN adenylyltransferase: L2B795_00094.

Reaction sequence 16 (genes listed for only part of it)
Step 1: UDP-N-acetyl-alpha-D-glucosamine <=> UDP-3-O-(3-hydroxytetradecanoyl)-N-acetylglucosamine. (3R)-3-Hydroxytetradecanoyl-[acyl-carrier protein] + UDP-N-acetyl-alpha-D-glucosamine <=> Acyl-carrier protein + UDP-3-O-(3-hydroxytetradecanoyl)-N-acetylglucosamine (R04567, EC 2.3.1.129). Catalysed by UDP-N-acetylglucosamine acyltransferase: L2B795_00558.
Step 2: UDP-3-O-(3-hydroxytetradecanoyl)-N-acetylglucosamine <=> UDP-3-O-(3-hydroxytetradecanoyl)-D-glucosamine. UDP-3-O-(3-hydroxytetradecanoyl)-N-acetylglucosamine + H2O <=> UDP-3-O-(3-hydroxytetradecanoyl)-D-glucosamine + Acetate (R04587, EC 3.5.1.108). Catalysed by UDP-3-O-[3-hydroxymyristoyl] N-acetylglucosamine deacetylase: L2B795_00560.
Step 3: UDP-3-O-(3-hydroxytetradecanoyl)-D-glucosamine <=> UDP-2,3-bis(3-hydroxytetradecanoyl)glucosamine. UDP-3-O-(3-hydroxytetradecanoyl)-D-glucosamine + (3R)-3-Hydroxytetradecanoyl-[acyl-carrier protein] <=> UDP-2,3-bis(3-hydroxytetradecanoyl)glucosamine + Acyl-carrier protein (R04550, EC 2.3.1.191). Catalysed by UDP-3-O-[3-hydroxymyristoyl] glucosamine N-acyltransferase: L2B795_00249.
Step 4: UDP-2,3-bis(3-hydroxytetradecanoyl)glucosamine <=> Lipid X. Reaction R04549. No gene is listed for this step.
Step 5: UDP-2,3-bis(3-hydroxytetradecanoyl)glucosamine + Lipid X <=> Lipid A disaccharide. UDP-2,3-bis(3-hydroxytetradecanoyl)glucosamine + Lipid X <=> UDP + Lipid A disaccharide (R04606, EC 2.4.1.182). Catalysed by lipid-A-disaccharide synthase: L2B795_00426.
Step 6: Lipid A disaccharide <=> 2,3,2'3'-Tetrakis(3-hydroxytetradecanoyl)-D-glucosaminyl-1,6-beta-D-glucosamine 1,4'-bisphosphate. ATP + Lipid A disaccharide <=> ADP + 2,3,2'3'-Tetrakis(3-hydroxytetradecanoyl)-D-glucosaminyl-1,6-beta-D-glucosamine 1,4'-bisphosphate (R04657, EC 2.7.1.130). Catalysed by tetraacyldisaccharide 4'-kinase: L2B795_00417.
Step 7: 2,3,2'3'-Tetrakis(3-hydroxytetradecanoyl)-D-glucosaminyl-1,6-beta-D-glucosamine 1,4'-bisphosphate <=> 3-Deoxy-D-manno-octulosonyl-lipid IV(A). 2,3,2'3'-Tetrakis(3-hydroxytetradecanoyl)-D-glucosaminyl-1,6-beta-D-glucosamine 1,4'-bisphosphate + CMP-3-deoxy-D-manno-octulosonate <=> 3-Deoxy-D-manno-octulosonyl-lipid IV(A) + CMP (R04658, EC 2.4.99.12). Catalysed by 3-deoxy-D-manno-octulosonic-acid transferase: L2B795_00212.
Step 8: 3-Deoxy-D-manno-octulosonyl-lipid IV(A) <=> KDO2-lipid IVA. 3-Deoxy-D-manno-octulosonyl-lipid IV(A) + CMP-3-deoxy-D-manno-octulosonate <=> KDO2-lipid IVA + CMP (R05074, EC 2.4.99.13). Catalysed by 3-deoxy-D-manno-octulosonic-acid transferase: L2B795_00212.
Step 9: KDO2-lipid IVA <=> Lauroyl-KDO2-lipid IV(A). Dodecanoyl-[acyl-carrier protein] + KDO2-lipid IVA <=> Lauroyl-KDO2-lipid IV(A) + Acyl-carrier protein (R05146, EC 2.3.1.241). Catalysed by Kdo2-lipid IVA lauroyltransferase/acyltransferase: L2B795_00011.
Step 10: Lauroyl-KDO2-lipid IV(A) <=> KDO2-lipid A. Reaction R05075. No gene is listed for this step.

Reaction sequence 17 (genes listed for only part of it)
Step 1: Oxaloacetate <=> Phosphoenolpyruvate. GTP + Oxaloacetate <=> GDP + Phosphoenolpyruvate + CO2 (R00431, EC 4.1.1.32). Catalysed by phosphoenolpyruvate carboxykinase (GTP): L2B795_00750. Alternatively: ITP + Oxaloacetate <=> IDP + Phosphoenolpyruvate + CO2 (R00726, EC 4.1.1.32). Catalysed by phosphoenolpyruvate carboxykinase (GTP): L2B795_00750.
Step 2: Phosphoenolpyruvate <=> 2-Phospho-D-glycerate. Reaction R00658 (L2B795_00615), as in step 5 of reaction sequence 7.
Step 3: 2-Phospho-D-glycerate <=> 3-Phospho-D-glycerate. Reaction R01518 (L2B795_00762), as in step 4 of reaction sequence 7.
Step 4: 3-Phospho-D-glycerate <=> 3-Phospho-D-glyceroyl phosphate. Reaction R01512 (L2B795_00732), as in step 3 of reaction sequence 7.
Step 5: 3-Phospho-D-glyceroyl phosphate <=> D-Glyceraldehyde 3-phosphate. Reaction R01061 (L2B795_00532), as in step 2 of reaction sequence 7.
Step 6: D-Glyceraldehyde 3-phosphate <=> Glycerone phosphate. Reaction R01015 (L2B795_00338), as in step 1 of reaction sequence 7.
Step 7: Glycerone phosphate + D-Glyceraldehyde 3-phosphate <=> D-Fructose 1,6-bisphosphate. Reaction R01068 (L2B795_00219), as in step 5 of reaction sequence 14.
Step 8: D-Fructose 1,6-bisphosphate <=> D-Fructose 6-phosphate. Reaction R00762. No gene is listed for this step.

Reaction sequence 18 (genes listed for only part of it)
Step 1: D-Glyceraldehyde 3-phosphate + Pyruvate <=> 1-Deoxy-D-xylulose 5-phosphate. Pyruvate + D-Glyceraldehyde 3-phosphate <=> 1-Deoxy-D-xylulose 5-phosphate + CO2 (R05636, EC 2.2.1.7). Catalysed by 1-deoxy-D-xylulose-5-phosphate synthase: L2B795_00342.
Step 2: 1-Deoxy-D-xylulose 5-phosphate <=> 2-C-Methyl-D-erythritol 4-phosphate. 2-C-Methyl-D-erythritol 4-phosphate + NADP+ <=> 1-Deoxy-D-xylulose 5-phosphate + NADPH + H+ (R05688, EC 1.1.1.267). Catalysed by 1-deoxy-D-xylulose-5-phosphate reductoisomerase: L2B795_00074.
Step 3: 2-C-Methyl-D-erythritol 4-phosphate <=> 4-(Cytidine 5'-diphospho)-2-C-methyl-D-erythritol. 2-C-Methyl-D-erythritol 4-phosphate + CTP <=> 4-(Cytidine 5'-diphospho)-2-C-methyl-D-erythritol + Diphosphate (R05633, EC 2.7.7.60). Catalysed by 2-C-methyl-D-erythritol 4-phosphate cytidylyltransferase: L2B795_00482.
Step 4: 4-(Cytidine 5'-diphospho)-2-C-methyl-D-erythritol <=> 2-Phospho-4-(cytidine 5'-diphospho)-2-C-methyl-D-erythritol. 4-(Cytidine 5'-diphospho)-2-C-methyl-D-erythritol + ATP <=> 2-Phospho-4-(cytidine 5'-diphospho)-2-C-methyl-D-erythritol + ADP (R05634, EC 2.7.1.148). Catalysed by 4-diphosphocytidyl-2-C-methyl-D-erythritol kinase: L2B795_00853.
Step 5: 2-Phospho-4-(cytidine 5'-diphospho)-2-C-methyl-D-erythritol <=> 2-C-Methyl-D-erythritol 2,4-cyclodiphosphate. 2-Phospho-4-(cytidine 5'-diphospho)-2-C-methyl-D-erythritol <=> 2-C-Methyl-D-erythritol 2,4-cyclodiphosphate + CMP (R05637, EC 4.6.1.12). Catalysed by 2-C-methyl-D-erythritol 2,4-cyclodiphosphate synthase: L2B795_00453.
Step 6: 2-C-Methyl-D-erythritol 2,4-cyclodiphosphate <=> 1-Hydroxy-2-methyl-2-butenyl 4-diphosphate. 2-C-Methyl-D-erythritol 2,4-cyclodiphosphate + 2 Reduced ferredoxin <=> 1-Hydroxy-2-methyl-2-butenyl 4-diphosphate + H2O + 2 Oxidized ferredoxin (R08689, EC 1.17.7.1). Catalysed by (E)-4-hydroxy-3-methylbut-2-enyl-diphosphate synthase: L2B795_00059. Alternatively: 1-Hydroxy-2-methyl-2-butenyl 4-diphosphate + H2O + Oxidized flavodoxin <=> 2-C-Methyl-D-erythritol 2,4-cyclodiphosphate + Reduced flavodoxin (R10859, EC 1.17.7.3). Catalysed by (E)-4-hydroxy-3-methylbut-2-enyl-diphosphate synthase: L2B795_00059.
Step 7: 1-Hydroxy-2-methyl-2-butenyl 4-diphosphate <=> Isopentenyl diphosphate. 1-Hydroxy-2-methyl-2-butenyl 4-diphosphate + 2 Reduced ferredoxin + 2 H+ <=> Isopentenyl diphosphate + 2 Oxidized ferredoxin + H2O (R05884, EC 1.17.7.4). Catalysed by 4-hydroxy-3-methylbut-2-en-1-yl diphosphate reductase: L2B795_00916.
Step 8: Isopentenyl diphosphate <=> Dimethylallyl diphosphate. Reaction R01123. No gene is listed for this step.

Reaction sequence 19 (genes listed for only part of it)
Step 1: Malonyl-[acyl-carrier protein] <=> Malonyl-[acp] methyl ester. Reaction R09543. No gene is listed for this step.
Step 2: Malonyl-[acp] methyl ester <=> 3-Ketoglutaryl-[acp] methyl ester. Malonyl-[acp] methyl ester + Malonyl-[acyl-carrier protein] <=> 3-Ketoglutaryl-[acp] methyl ester + CO2 + Acyl-carrier protein (R10115, EC 2.3.1.179). Catalysed by 3-oxoacyl-[acyl-carrier-protein] synthase II: L2B795_00818.
Step 3: 3-Ketoglutaryl-[acp] methyl ester <=> 3-Hydroxyglutaryl-[acp] methyl ester. 3-Ketoglutaryl-[acp] methyl ester + NADPH + H+ <=> 3-Hydroxyglutaryl-[acp] methyl ester + NADP+ (R10116, EC 1.1.1.100). Catalysed by 3-oxoacyl-[acyl-carrier protein] reductase: L2B795_00243.
Step 4: 3-Hydroxyglutaryl-[acp] methyl ester <=> Enoylglutaryl-[acp] methyl ester. 3-Hydroxyglutaryl-[acp] methyl ester <=> Enoylglutaryl-[acp] methyl ester + H2O (R10117, EC 4.2.1.59). Catalysed by 3-hydroxyacyl-[acyl-carrier-protein] dehydratase: L2B795_00559.
Step 5: Enoylglutaryl-[acp] methyl ester <=> Glutaryl-[acp] methyl ester. Enoylglutaryl-[acp] methyl ester + NADPH + H+ <=> Glutaryl-[acp] methyl ester + NADP+ (R10118, EC 1.3.1.10). Catalysed by enoyl-[acyl-carrier protein] reductase I: L2B795_00105.
Step 6: Glutaryl-[acp] methyl ester <=> 3-Ketopimeloyl-[acp] methyl ester. Glutaryl-[acp] methyl ester + Malonyl-[acyl-carrier protein] <=> 3-Ketopimeloyl-[acp] methyl ester + CO2 + Acyl-carrier protein (R10119, EC 2.3.1.179). Catalysed by 3-oxoacyl-[acyl-carrier-protein] synthase II: L2B795_00818.
Step 7: 3-Ketopimeloyl-[acp] methyl ester <=> 3-Hydroxypimeloyl-[acp] methyl ester. 3-Ketopimeloyl-[acp] methyl ester + NADPH + H+ <=> 3-Hydroxypimeloyl-[acp] methyl ester + NADP+ (R10120, EC 1.1.1.100). Catalysed by 3-oxoacyl-[acyl-carrier protein] reductase: L2B795_00243.
Step 8: 3-Hydroxypimeloyl-[acp] methyl ester <=> Enoylpimeloyl-[acp] methyl ester. 3-Hydroxypimeloyl-[acp] methyl ester <=> Enoylpimeloyl-[acp] methyl ester + H2O (R10121, EC 4.2.1.59). Catalysed by 3-hydroxyacyl-[acyl-carrier-protein] dehydratase: L2B795_00559.
Step 9: Enoylpimeloyl-[acp] methyl ester <=> Pimeloyl-[acyl-carrier protein] methyl ester. Enoylpimeloyl-[acp] methyl ester + NADPH + H+ <=> Pimeloyl-[acyl-carrier protein] methyl ester + NADP+ (R10122, EC 1.3.1.10). Catalysed by enoyl-[acyl-carrier protein] reductase I: L2B795_00105.
Step 10: Pimeloyl-[acyl-carrier protein] methyl ester <=> Pimeloyl-[acyl-carrier protein]. Reaction R09725. No gene is listed for this step.

Reaction sequence 20 (genes listed for only part of it)
Step 1: L-Glutamyl-tRNA(Glu) <=> (S)-4-Amino-5-oxopentanoate. Reaction R04109 (L2B795_00697), as in step 2 of reaction sequence 3.
Step 2: (S)-4-Amino-5-oxopentanoate <=> 5-Aminolevulinate. Reaction R02272 (L2B795_00214), as in step 3 of reaction sequence 3.
Step 3: 5-Aminolevulinate <=> Porphobilinogen. Reaction R00036 (L2B795_00665), as in step 4 of reaction sequence 3.
Step 4: Porphobilinogen <=> Hydroxymethylbilane. Reaction R00084 (L2B795_00305), as in step 5 of reaction sequence 3.
Step 5: Hydroxymethylbilane <=> Uroporphyrinogen III. Reaction R03165 (L2B795_00452), as in step 6 of reaction sequence 3.
Step 6: Uroporphyrinogen III <=> Coproporphyrinogen III. Reaction R03197 (L2B795_00791), as in step 7 of reaction sequence 3.
Step 7: Coproporphyrinogen III <=> Coproporphyrin III. Coproporphyrinogen III + 3 Oxygen <=> Coproporphyrin III + 3 Hydrogen peroxide (R04178, EC 1.3.3.15). Catalysed by protoporphyrinogen/coproporphyrinogen III oxidase: L2B795_00789.
Step 8: Coproporphyrin III <=> Fe-coproporphyrin III. Fe-coproporphyrin III + 2 H+ <=> Coproporphyrin III + Fe2+ (R11329, EC 4.99.1.9). Catalysed by protoporphyrin/coproporphyrin ferrochelatase: L2B795_00510.
Step 9: Fe-coproporphyrin III <=> Heme. Reaction R11522. No gene is listed for this step.

Reaction sequence 21 (genes listed for only part of it)
Step 1: L-Aspartate <=> 4-Phospho-L-aspartate. ATP + L-Aspartate <=> ADP + 4-Phospho-L-aspartate (R00480, EC 2.7.2.4). Catalysed by aspartate kinase: L2B795_00376.
Step 2: 4-Phospho-L-aspartate <=> L-Aspartate 4-semialdehyde. L-Aspartate 4-semialdehyde + Orthophosphate + NADP+ <=> 4-Phospho-L-aspartate + NADPH + H+ (R02291, EC 1.2.1.11). Catalysed by aspartate-semialdehyde dehydrogenase: L2B795_00377.
Step 3: L-Aspartate 4-semialdehyde <=> (2S,4S)-4-Hydroxy-2,3,4,5-tetrahydrodipicolinate. L-Aspartate 4-semialdehyde + Pyruvate <=> (2S,4S)-4-Hydroxy-2,3,4,5-tetrahydrodipicolinate + H2O (R10147, EC 4.3.3.7). Catalysed by 4-hydroxy-tetrahydrodipicolinate synthase: L2B795_00375.
Step 4: (2S,4S)-4-Hydroxy-2,3,4,5-tetrahydrodipicolinate <=> 2,3,4,5-Tetrahydrodipicolinate. 2,3,4,5-Tetrahydrodipicolinate + NAD+ + H2O <=> (2S,4S)-4-Hydroxy-2,3,4,5-tetrahydrodipicolinate + NADH + H+ (R04198, EC 1.17.1.8). Catalysed by 4-hydroxy-tetrahydrodipicolinate reductase: L2B795_00378. Alternatively: 2,3,4,5-Tetrahydrodipicolinate + NADP+ + H2O <=> (2S,4S)-4-Hydroxy-2,3,4,5-tetrahydrodipicolinate + NADPH + H+ (R04199, EC 1.17.1.8). Catalysed by 4-hydroxy-tetrahydrodipicolinate reductase: L2B795_00378.
Step 5: 2,3,4,5-Tetrahydrodipicolinate <=> LL-2,6-Diaminoheptanedioate. LL-2,6-Diaminoheptanedioate + 2-Oxoglutarate <=> 2,3,4,5-Tetrahydrodipicolinate + L-Glutamate + H2O (R07613, EC 2.6.1.83). Catalysed by LL-diaminopimelate aminotransferase: L2B795_00405.
Step 6: LL-2,6-Diaminoheptanedioate <=> meso-2,6-Diaminoheptanedioate (R02735, EC 5.1.1.7). Catalysed by diaminopimelate epimerase: L2B795_00449.
Step 7: meso-2,6-Diaminoheptanedioate <=> L-Lysine. Reaction R00451. No gene is listed for this step.

Reaction sequence 22
Step 1: D-Fructose 6-phosphate <=> D-Glucosamine 6-phosphate. Reaction R00768 (L2B795_00868), as in step 1 of reaction sequence 11.
Step 2: D-Glucosamine 6-phosphate <=> alpha-D-Glucosamine 1-phosphate. Reaction R02060 (L2B795_00867), as in step 2 of reaction sequence 11.
Step 3: alpha-D-Glucosamine 1-phosphate <=> N-Acetyl-alpha-D-glucosamine 1-phosphate. Reaction R05332 (L2B795_00660), as in step 3 of reaction sequence 11.
Step 4: N-Acetyl-alpha-D-glucosamine 1-phosphate <=> UDP-N-acetyl-alpha-D-glucosamine. Reaction R00416 (L2B795_00755), as in step 4 of reaction sequence 11.
Step 5: UDP-N-acetyl-alpha-D-glucosamine <=> UDP-N-acetyl-3-(1-carboxyvinyl)-D-glucosamine. Phosphoenolpyruvate + UDP-N-acetyl-alpha-D-glucosamine <=> UDP-N-acetyl-3-(1-carboxyvinyl)-D-glucosamine + Orthophosphate (R00660, EC 2.5.1.7). Catalysed by UDP-N-acetylglucosamine 1-carboxyvinyltransferase: L2B795_00475.
Step 6: UDP-N-acetyl-3-(1-carboxyvinyl)-D-glucosamine <=> UDP-N-acetylmuramate. UDP-N-acetylmuramate + NAD+ <=> UDP-N-acetyl-3-(1-carboxyvinyl)-D-glucosamine + NADH + H+ (R03191, EC 1.3.1.98). Catalysed by UDP-N-acetylmuramate dehydrogenase: L2B795_00884. Alternatively: UDP-N-acetylmuramate + NADP+ <=> UDP-N-acetyl-3-(1-carboxyvinyl)-D-glucosamine + NADPH + H+ (R03192, EC 1.3.1.98). Catalysed by UDP-N-acetylmuramate dehydrogenase: L2B795_00884.

Reaction sequence 23 (genes listed for only part of it)
Step 1: UDP <=> dUDP. Reaction R02018 (L2B795_00880, L2B795_00881), as in step 7 of reaction sequence 5.
Step 2: dUDP <=> dUTP. Reaction R02331 (L2B795_00526), as in step 8 of reaction sequence 5.
Step 3: dUTP <=> dUMP. dUTP + H2O <=> dUMP + Diphosphate (R02100, EC 3.6.1.23). Catalysed by dUTP diphosphatase: L2B795_00298.
Step 4: dUMP <=> dTMP. Reaction R02101 or R06613. No gene is listed for this step.
Step 5: dTMP <=> dTDP. ATP + dTMP <=> ADP + dTDP (R02094, EC 2.7.4.9). Catalysed by dTMP kinase: L2B795_00190.
Step 6: dTDP <=> dTTP. ATP + dTDP <=> ADP + dTTP (R02093, EC 2.7.4.6). Catalysed by nucleoside-diphosphate kinase: L2B795_00526.

Reaction sequence 24 (genes listed for only part of it)
Step 1: AMP <=> IMP. Reaction R00181. No gene is listed for this step.
Step 2: IMP <=> Inosine. IMP + H2O <=> Inosine + Orthophosphate (R01126, EC 3.1.3.5). Catalysed by 5'/3'-nucleotidase: L2B795_00222.
Step 3: From the substrate of step 1: AMP <=> Adenosine. AMP + H2O <=> Adenosine + Orthophosphate (R00183, EC 3.1.3.5). Catalysed by 5'/3'-nucleotidase: L2B795_00222.
Step 4: Adenosine <=> Inosine. Adenosine + H2O <=> Inosine + Ammonia (R01560, EC 3.5.4.4). Catalysed by purine-nucleoside/S-methyl-5'-thioadenosine phosphorylase / adenosine deaminase: L2B795_00058.
Step 5: Inosine <=> Hypoxanthine. Inosine + Orthophosphate <=> Hypoxanthine + alpha-D-Ribose 1-phosphate (R01863, EC 2.4.2.1). Catalysed by purine-nucleoside/S-methyl-5'-thioadenosine phosphorylase / adenosine deaminase: L2B795_00058.
Step 6: Hypoxanthine <=> Xanthine. Reaction R01768 or R01769. No gene is listed for this step.
Step 7: Xanthine <=> Urate. Reaction R02103 or R02107. No gene is listed for this step.

Reaction sequence 25
Step 1: Dimethylallyl diphosphate + Isopentenyl diphosphate <=> Geranyl diphosphate. Dimethylallyl diphosphate + Isopentenyl diphosphate <=> Diphosphate + Geranyl diphosphate (R01658, EC 2.5.1.1). Catalysed by geranylgeranyl diphosphate synthase, type II: L2B795_00659.
Step 2: Geranyl diphosphate + Isopentenyl diphosphate <=> trans,trans-Farnesyl diphosphate. Geranyl diphosphate + Isopentenyl diphosphate <=> Diphosphate + trans,trans-Farnesyl diphosphate (R02003, EC 2.5.1.10). Catalysed by geranylgeranyl diphosphate synthase, type II: L2B795_00659.
Step 3: trans,trans-Farnesyl diphosphate + Isopentenyl diphosphate <=> Geranylgeranyl diphosphate. trans,trans-Farnesyl diphosphate + Isopentenyl diphosphate <=> Diphosphate + Geranylgeranyl diphosphate (R02061, EC 2.5.1.29). Catalysed by geranylgeranyl diphosphate synthase, type II: L2B795_00659.

Reaction sequence 26 (genes listed for only part of it)
Step 1: D-Ribulose 5-phosphate <=> D-Arabinose 5-phosphate. D-Arabinose 5-phosphate <=> D-Ribulose 5-phosphate (R01530, EC 5.3.1.13). Catalysed by arabinose-5-phosphate isomerase: L2B795_00414.
Step 2: D-Arabinose 5-phosphate <=> 3-Deoxy-D-manno-octulosonate 8-phosphate. 3-Deoxy-D-manno-octulosonate 8-phosphate + Orthophosphate <=> Phosphoenolpyruvate + D-Arabinose 5-phosphate + H2O (R03254, EC 2.5.1.55). Catalysed by 2-dehydro-3-deoxyphosphooctonate aldolase (KDO 8-P synthase): L2B795_00689.
Step 3: 3-Deoxy-D-manno-octulosonate 8-phosphate <=> 3-Deoxy-D-manno-octulosonate. Reaction R03350. No gene is listed for this step.
Step 4: 3-Deoxy-D-manno-octulosonate <=> CMP-3-deoxy-D-manno-octulosonate. CTP + 3-Deoxy-D-manno-octulosonate <=> Diphosphate + CMP-3-deoxy-D-manno-octulosonate (R03351, EC 2.7.7.38). Catalysed by 3-deoxy-manno-octulosonate cytidylyltransferase (CMP-KDO synthetase): L2B795_00184.

Reaction sequence 27 (genes listed for only part of it)
Step 1: Tetrahydrofolate <=> 5,10-Methylenetetrahydrofolate. 5,10-Methylenetetrahydrofolate + Glycine + H2O <=> Tetrahydrofolate + L-Serine (R00945, EC 2.1.2.1). Catalysed by glycine hydroxymethyltransferase: L2B795_00451.
Step 2: 5,10-Methylenetetrahydrofolate <=> 5,10-Methenyltetrahydrofolate. 5,10-Methylenetetrahydrofolate + NADP+ <=> 5,10-Methenyltetrahydrofolate + NADPH (R01220, EC 1.5.1.5). Catalysed by methylenetetrahydrofolate dehydrogenase (NADP+) / methenyltetrahydrofolate cyclohydrolase: L2B795_00081.
Step 3: 5,10-Methenyltetrahydrofolate <=> 10-Formyltetrahydrofolate. 5,10-Methenyltetrahydrofolate + H2O <=> 10-Formyltetrahydrofolate + H+ (R01655, EC 3.5.4.9). Catalysed by methylenetetrahydrofolate dehydrogenase (NADP+) / methenyltetrahydrofolate cyclohydrolase: L2B795_00081.
Step 4: 10-Formyltetrahydrofolate <=> Tetrahydrofolate. Reaction R00943. No gene is listed for this step.

Reaction sequence 28 (genes listed for only part of it)
Step 1: IMP <=> N6-(1,2-Dicarboxyethyl)-AMP. Reaction R01135. No gene is listed for this step.
Step 2: N6-(1,2-Dicarboxyethyl)-AMP <=> AMP. Reaction R01083. No gene is listed for this step.
Step 3: AMP <=> ADP. ATP + AMP <=> 2 ADP (R00127, EC 2.7.4.3). Catalysed by adenylate kinase: L2B795_00130.
Step 4: ADP <=> ATP. ATP + NDP <=> ADP + Nucleoside triphosphate (R00331, EC 2.7.4.6). Catalysed by nucleoside-diphosphate kinase: L2B795_00526.

Reaction sequence 29 (genes listed for only part of it)
Step 1: IMP <=> Xanthosine 5'-phosphate. Reaction R01130. No gene is listed for this step.
Step 2: Xanthosine 5'-phosphate <=> GMP. Reaction R01230 or R01231. No gene is listed for this step.
Step 3: GMP <=> GDP. ATP + GMP <=> ADP + GDP (R00332, EC 2.7.4.8). Catalysed by guanylate kinase: L2B795_00032.
Step 4: GDP <=> GTP. ATP + GDP <=> ADP + GTP (R00330, EC 2.7.4.6). Catalysed by nucleoside-diphosphate kinase: L2B795_00526.

Reaction sequence 30 (genes listed for only part of it)
Step 1: sn-Glycerol 3-phosphate <=> 1-Acyl-sn-glycerol 3-phosphate. sn-Glycerol 3-phosphate + Acyl-CoA <=> 1-Acyl-sn-glycerol 3-phosphate + CoA (R00851, EC 2.3.1.15). Catalysed by glycerol-3-phosphate O-acyltransferase: L2B795_00857.
Step 2: 1-Acyl-sn-glycerol 3-phosphate <=> Phosphatidate. Phosphatidate + CoA <=> 1-Acyl-sn-glycerol 3-phosphate + Acyl-CoA (R02241, EC 2.3.1.51). Catalysed by 1-acyl-sn-glycerol-3-phosphate acyltransferase: L2B795_00473, L2B795_00823.
Step 3: Phosphatidate <=> 1,2-Diacyl-sn-glycerol. Reaction R02239. No gene is listed for this step.
Step 4: 1,2-Diacyl-sn-glycerol <=> Triacylglycerol. Reaction R02251. No gene is listed for this step.

Reaction sequence 31 (genes listed for only part of it)
Step 1: Octanoyl-[acp] <=> [Lipoyl-carrier protein E2]-N6-octanoyl-L-lysine. Reaction R12427. No gene is listed for this step.
Step 2: [Lipoyl-carrier protein E2]-N6-octanoyl-L-lysine <=> Enzyme N6-(dihydrolipoyl)lysine. [Lipoyl-carrier protein E2]-N6-octanoyl-L-lysine + [Fe-S] cluster scaffold protein carrying a [4Fe-4S]2+ cluster + 2 S-Adenosyl-L-methionine + 2 Reduced [2Fe-2S] ferredoxin + 8 H+ <=> Enzyme N6-(dihydrolipoyl)lysine + [Fe-S] cluster scaffold protein + 2 Hydrogen sulfide + 4 Fe2+ + 2 L-Methionine + 2 5'-Deoxyadenosine + 2 Oxidized [2Fe-2S] ferredoxin (R12423, EC 2.8.1.8). Catalysed by lipoyl synthase: L2B795_00586.
Step 3: From the substrate of step 1: Octanoyl-[acp] <=> [Glycine cleavage system H]-N6-octanoyl-L-lysine. Reaction R12428. No gene is listed for this step.
Step 4: [Glycine cleavage system H]-N6-octanoyl-L-lysine <=> Dihydrolipoylprotein. [Glycine cleavage system H]-N6-octanoyl-L-lysine + [Fe-S] cluster scaffold protein carrying a [4Fe-4S]2+ cluster + 2 S-Adenosyl-L-methionine + 2 Reduced [2Fe-2S] ferredoxin + 8 H+ <=> Dihydrolipoylprotein + [Fe-S] cluster scaffold protein + 2 Hydrogen sulfide + 4 Fe2+ + 2 L-Methionine + 2 5'-Deoxyadenosine + 2 Oxidized [2Fe-2S] ferredoxin (R12424, EC 2.8.1.8). Catalysed by lipoyl synthase: L2B795_00586.

Reaction sequence 32 (genes listed for only part of it)
Step 1: GMP <=> Guanosine. GMP + H2O <=> Guanosine + Orthophosphate (R01227, EC 3.1.3.5). Catalysed by 5'/3'-nucleotidase: L2B795_00222.
Step 2: Guanosine <=> Guanine. Guanosine + Orthophosphate <=> Guanine + alpha-D-Ribose 1-phosphate (R02147, EC 2.4.2.1). Catalysed by purine-nucleoside/S-methyl-5'-thioadenosine phosphorylase / adenosine deaminase: L2B795_00058.
Step 3: Guanine <=> Xanthine. Reaction R01676. No gene is listed for this step.
Step 4: Xanthine <=> Urate. Reaction R02103 or R02107. No gene is listed for this step.

Further reactions
* 5'-Methylthioadenosine <=> S-Methyl-5-thio-D-ribose 1-phosphate. 5'-Methylthioadenosine + Orthophosphate <=> Adenine + S-Methyl-5-thio-D-ribose 1-phosphate (R01402, EC 2.4.2.28). Catalysed by purine-nucleoside/S-methyl-5'-thioadenosine phosphorylase / adenosine deaminase: L2B795_00058.
* trans-Anhydromevalonate 5-phosphate <=> Isopentenyl phosphate. trans-Anhydromevalonate 5-phosphate <=> Isopentenyl phosphate + CO2 (R12895, EC 4.1.1.126). Catalysed by flavin prenyltransferase: L2B795_00224.
* D-Fructose 6-phosphate <=> D-Fructose 1,6-bisphosphate. ATP + D-Fructose 6-phosphate <=> ADP + D-Fructose 1,6-bisphosphate (R00756, EC 2.7.1.11). Catalysed by 6-phosphofructokinase 1: L2B795_00207.
* Glycine <=> Ammonia. Glycine + Tetrahydrofolate + NAD+ <=> 5,10-Methylenetetrahydrofolate + Ammonia + CO2 + NADH + H+ (R01221, EC 1.4.1.27). Catalysed by dihydrolipoyl dehydrogenase: L2B795_00585; glycine cleavage system H protein: L2B795_00288.
* Demethylmenaquinol <=> Menaquinol. Demethylmenaquinol + S-Adenosyl-L-methionine <=> Menaquinol + S-Adenosyl-L-homocysteine (R09736, EC 2.1.1.163). Catalysed by demethylmenaquinone methyltransferase / 2-methoxy-6-polyprenyl-1,4-benzoquinol methylase: L2B795_00447.
* 4-Hydroxybenzoate + all-trans-Polyprenyl diphosphate <=> 4-Hydroxy-3-polyprenylbenzoate. all-trans-Polyprenyl diphosphate + 4-Hydroxybenzoate <=> 4-Hydroxy-3-polyprenylbenzoate + Diphosphate (R05000, EC 2.5.1.39). Catalysed by 4-hydroxybenzoate polyprenyltransferase: L2B795_00223.
* 4-Hydroxy-3-polyprenylbenzoate <=> 2-Polyprenylphenol. 2-Polyprenylphenol + CO2 <=> 4-Hydroxy-3-polyprenylbenzoate (R04985, EC 4.1.1.98). Catalysed by flavin prenyltransferase: L2B795_00224.
* 2-Methoxy-6-all-trans-polyprenyl-1,4-benzoquinol <=> 5-Methoxy-2-methyl-3-(all-trans-polyprenyl)benzene-1,4-diol. S-Adenosyl-L-methionine + 2-Methoxy-6-all-trans-polyprenyl-1,4-benzoquinol <=> S-Adenosyl-L-homocysteine + 5-Methoxy-2-methyl-3-(all-trans-polyprenyl)benzene-1,4-diol (R09737, EC 2.1.1.201). Catalysed by demethylmenaquinone methyltransferase / 2-methoxy-6-polyprenyl-1,4-benzoquinol methylase: L2B795_00447.
* 4-Methyl-2-oxopentanoate + Thiamin diphosphate <=> 3-Methyl-1-hydroxybutyl-ThPP + CO2 (R07601, EC 1.2.4.4). Catalysed by 2-oxoisovalerate dehydrogenase E1 component: L2B795_00352.
* 3-Methyl-1-hydroxybutyl-ThPP + Enzyme N6-(lipoyl)lysine <=> [Dihydrolipoyllysine-residue (2-methylpropanoyl)transferase] S-(3-methylbutanoyl)dihydrolipoyllysine + Thiamin diphosphate (R07602, EC 1.2.4.4). Catalysed by 2-oxoisovalerate dehydrogenase E1 component: L2B795_00352.
* D-Mannose 6-phosphate <=> D-Mannose 1-phosphate (R01818, EC 5.4.2.8). Catalysed by phosphomannomutase: L2B795_00301.
* Oxaloacetate <=> L-Aspartate. L-Aspartate + 2-Oxoglutarate <=> Oxaloacetate + L-Glutamate (R00355, EC 2.6.1.1). Catalysed by aspartate aminotransferase: L2B795_00670.
* Anthraniloyl-CoA <=> 2-Methylquinolin-4-ol. Anthraniloyl-CoA + 2 Malonyl-CoA <=> 2-Methylquinolin-4-ol + 3 CO2 + 3 CoA (R12049, EC 2.3.1.-). Catalysed by acyl carrier protein: L2B795_00242.
* Indoleglycerol phosphate <=> Indole. Indoleglycerol phosphate <=> Indole + D-Glyceraldehyde 3-phosphate (R02340, EC 4.2.1.20). Catalysed by tryptophan synthase alpha chain: L2B795_00172; tryptophan synthase beta chain: L2B795_00171.
* Pimeloyl-[acyl-carrier protein] <=> 8-Amino-7-oxononanoate. Pimeloyl-[acyl-carrier protein] + L-Alanine <=> 8-Amino-7-oxononanoate + Acyl-carrier protein + CO2 (R10124, EC 2.3.1.47). Catalysed by 8-amino-7-oxononanoate synthase: L2B795_00825.
* Pimeloyl-CoA <=> 8-Amino-7-oxononanoate. Pimeloyl-CoA + L-Alanine <=> 8-Amino-7-oxononanoate + CoA + CO2 (R03210, EC 2.3.1.47). Catalysed by 8-amino-7-oxononanoate synthase: L2B795_00825.
* Starch <=> Maltodextrin. Starch + n H2O <=> (n+1) Maltodextrin (R11261, EC 3.2.1.68). Catalysed by isoamylase: L2B795_00044.
* 3-[(1-Carboxyvinyl)oxy]benzoate <=> 6-Amino-6-deoxyfutalosine. S-Adenosyl-L-methionine + 3-[(1-Carboxyvinyl)oxy]benzoate + H2O <=> 6-Amino-6-deoxyfutalosine + L-Methionine + HCO3- (R10667, EC 2.5.1.120). Catalysed by aminodeoxyfutalosine synthase: L2B795_00445.
* Dehypoxanthine futalosine <=> Cyclic dehypoxanthine futalosine. Dehypoxanthine futalosine + S-Adenosyl-L-methionine <=> Cyclic dehypoxanthine futalosine + 5'-Deoxyadenosine + L-Methionine (R08588, EC 1.21.98.1). Catalysed by cyclic dehypoxanthinyl futalosine synthase: L2B795_00815.

This pathway is Metabolic pathways - Chlamydia trachomatis L2b/795.
KEGG pathway ctlb01100
